A KEGG organism pathway
Organism: Corynebacterium ulcerans 05146 (Prokaryotes > Bacteria > Actinomycetota > Corynebacterium)
Genes are placed on KEGG's reference pathway by orthology. The organism may not use every step.
Only part of this genome's gene assignments is listed here.

Reaction sequence 1
1. Phosphoenolpyruvate + D-Erythrose 4-phosphate => 2-Dehydro-3-deoxy-D-arabino-heptonate 7-phosphate. Phosphoenolpyruvate + D-Erythrose 4-phosphate + H2O <=> 2-Dehydro-3-deoxy-D-arabino-heptonate 7-phosphate + Orthophosphate (R01826, EC 2.5.1.54). Catalysed by 3-deoxy-7-phosphoheptulonate synthase: aroG (Cul05146_1572).
2. 2-Dehydro-3-deoxy-D-arabino-heptonate 7-phosphate => 3-Dehydroquinate. 2-Dehydro-3-deoxy-D-arabino-heptonate 7-phosphate <=> 3-Dehydroquinate + Orthophosphate (R03083, EC 4.2.3.4). Catalysed by 3-dehydroquinate synthase: aroB (Cul05146_1280).
3. 3-Dehydroquinate <=> 3-Dehydroshikimate. 3-Dehydroquinate <=> 3-Dehydroshikimate + H2O (R03084, EC 4.2.1.10). Catalysed by 3-dehydroquinate dehydratase II: aroQ (Cul05146_1279).
4. 3-Dehydroshikimate <=> Shikimate. Shikimate + NADP+ <=> 3-Dehydroshikimate + NADPH + H+ (R02413, EC 1.1.1.25). Catalysed by shikimate dehydrogenase: aroE1 (Cul05146_0910).
5. Shikimate => Shikimate 3-phosphate. ATP + Shikimate <=> ADP + Shikimate 3-phosphate (R02412, EC 2.7.1.71). Catalysed by shikimate kinase: aroK (Cul05146_1281).
6. Shikimate 3-phosphate <=> 5-O-(1-Carboxyvinyl)-3-phosphoshikimate. Phosphoenolpyruvate + Shikimate 3-phosphate <=> Orthophosphate + 5-O-(1-Carboxyvinyl)-3-phosphoshikimate (R03460, EC 2.5.1.19). Catalysed by 3-phosphoshikimate 1-carboxyvinyltransferase: aroA (Cul05146_0622).
7. 5-O-(1-Carboxyvinyl)-3-phosphoshikimate => Chorismate. 5-O-(1-Carboxyvinyl)-3-phosphoshikimate <=> Chorismate + Orthophosphate (R01714, EC 4.2.3.5). Catalysed by chorismate synthase: aroC (Cul05146_1282).

Reaction sequence 2
1. Chorismate => Anthranilate. Chorismate + Ammonia <=> Anthranilate + Pyruvate + H2O (R00985, EC 4.1.3.27). Catalysed by anthranilate synthase component I: trpE (Cul05146_2306); anthranilate synthase component II: trpG (Cul05146_2307). Alternatively: Chorismate + L-Glutamine <=> Anthranilate + Pyruvate + L-Glutamate (R00986, EC 4.1.3.27). Catalysed by anthranilate synthase component I: trpE; anthranilate synthase component II: trpG.
2. Anthranilate <=> N-(5-Phospho-D-ribosyl)anthranilate. N-(5-Phospho-D-ribosyl)anthranilate + Diphosphate <=> Anthranilate + 5-Phospho-alpha-D-ribose 1-diphosphate (R01073, EC 2.4.2.18). Catalysed by anthranilate phosphoribosyltransferase: trpD (Cul05146_2308).
3. N-(5-Phospho-D-ribosyl)anthranilate <=> 1-(2-Carboxyphenylamino)-1-deoxy-D-ribulose 5-phosphate (R03509, EC 5.3.1.24). Catalysed by indole-3-glycerol phosphate synthase / phosphoribosylanthranilate isomerase: trpC (Cul05146_2309); phosphoribosyl isomerase A: hisA (Cul05146_1513).
4. 1-(2-Carboxyphenylamino)-1-deoxy-D-ribulose 5-phosphate <=> Indoleglycerol phosphate. 1-(2-Carboxyphenylamino)-1-deoxy-D-ribulose 5-phosphate <=> Indoleglycerol phosphate + CO2 + H2O (R03508, EC 4.1.1.48). Catalysed by indole-3-glycerol phosphate synthase: trpC2 (Cul05146_1508); indole-3-glycerol phosphate synthase / phosphoribosylanthranilate isomerase: trpC.
5. Indoleglycerol phosphate <=> L-Tryptophan. L-Serine + Indoleglycerol phosphate <=> L-Tryptophan + D-Glyceraldehyde 3-phosphate + H2O (R02722, EC 4.2.1.20). Catalysed by tryptophan synthase alpha chain: trpA (Cul05146_2312); tryptophan synthase beta chain: trpB (Cul05146_2311).

Reaction sequence 3
1. Chorismate <=> Prephenate (R01715, EC 5.4.99.5). Catalysed by chorismate mutase: csm (Cul05146_0740).
2. Prephenate => Phenylpyruvate. Prephenate <=> Phenylpyruvate + H2O + CO2 (R01373, EC 4.2.1.51). Catalysed by prephenate dehydratase: pheA (Cul05146_2184).
3. Phenylpyruvate <=> L-Phenylalanine. L-Phenylalanine + 2-Oxoglutarate <=> Phenylpyruvate + L-Glutamate (R00694, EC 2.6.1.9). Catalysed by histidinol-phosphate aminotransferase: pat (Cul05146_0172), hisC (Cul05146_1518), cobC (Cul05146_1635).

Reaction sequence 4
1. Chorismate <=> Prephenate. Reaction R01715 (csm), as in step 1 of reaction sequence 3.
2. Prephenate <=> 3-(4-Hydroxyphenyl)pyruvate. Prephenate + NAD+ <=> 3-(4-Hydroxyphenyl)pyruvate + CO2 + NADH + H+ (R01728, EC 1.3.1.12). Catalysed by prephenate dehydrogenase: tyrA (Cul05146_0199).
3. 3-(4-Hydroxyphenyl)pyruvate <=> L-Tyrosine. L-Tyrosine + 2-Oxoglutarate <=> 3-(4-Hydroxyphenyl)pyruvate + L-Glutamate (R00734, EC 2.6.1.9). Catalysed by histidinol-phosphate aminotransferase: pat, hisC, cobC.

Further reactions
  L-Arogenate => L-Phenylalanine. L-Arogenate <=> L-Phenylalanine + H2O + CO2 (R00691, EC 4.2.1.51). Catalysed by prephenate dehydratase: pheA.
  Indoleglycerol phosphate <=> Indole. Indoleglycerol phosphate <=> Indole + D-Glyceraldehyde 3-phosphate (R02340, EC 4.2.1.20). Catalysed by tryptophan synthase alpha chain: trpA; tryptophan synthase beta chain: trpB.
  Indole => L-Tryptophan. L-Serine + Indole <=> L-Tryptophan + H2O (R00674, EC 4.2.1.20). Catalysed by tryptophan synthase alpha chain: trpA; tryptophan synthase beta chain: trpB.

Name of this pathway: Phenylalanine, tyrosine and tryptophan biosynthesis - Corynebacterium ulcerans 05146
KEGG pathway cuz00400
Class: Metabolism > Amino acid metabolism

Modules complete in this genome
  Shikimate pathway, phosphoenolpyruvate + erythrose-4P => chorismate (M00022)
  Tryptophan biosynthesis, chorismate => tryptophan (M00023)
